KBase model GCF_000009045.1: Pantothenate and CoA biosynthesis
Organism: Bacillus subtilis subsp. subtilis str. 168
11 reactions and 10 genes.
The model file names no subsystems; reactions are grouped by the subsystem or pathway that their identifiers have in BiGG, VMH, KEGG or MetaCyc, so a group may be only a fragment of its pathway.

- CoA + apo-ACP ⇌ Adenosine 3-5-bisphosphate + ACP in the cytosol. CoA:apo-[acyl-carrier-protein] pantetheinephosphotransferase (EC 2.7.8.-, 2.7.8.7), encoded by acpS.
- ATP + PAN ⇌ ADP + H+ + 4-phosphopantothenate in the cytosol. ATP:pantothenate 4'-phosphotransferase (EC 2.7.1.33), encoded by coaX or coaA.
- CTP + L-Cysteine + 4-phosphopantothenate → PPi + CMP + 2 H+ + (R)-4'-Phosphopantothenoyl-L-cysteine in the cytosol. (R)-4'-Phosphopantothenate:L-cysteine ligase (EC 6.3.2.5), encoded by coaBC.
- H+ + (R)-4'-Phosphopantothenoyl-L-cysteine → CO2 + Phosphopantetheine in the cytosol. N-[(R)-4'-Phosphopantothenoyl]-L-cysteine carboxy-lyase (EC 4.1.1.36), encoded by coaBC.
- ATP + Phosphopantetheine ⇌ PPi + Dephospho-CoA in the cytosol. ATP:pantetheine-4'-phosphate adenylyltransferase (EC 2.7.7.3), encoded by coaD.
- ATP + Dephospho-CoA → ADP + CoA + H+ in the cytosol. ATP:dephospho-CoA 3'-phosphotransferase (EC 2.7.1.24), encoded by coaE.
- ATP + L-Cysteine + 4-phosphopantothenate → PPi + AMP + 2 H+ + (R)-4'-Phosphopantothenoyl-L-cysteine in the cytosol. (R)-4'-Phosphopantothenate:L-cysteine ligase (EC 6.3.2.5, 6.3.2.51), encoded by coaBC.
- NADP + Pantoate ⇌ NADPH + H+ + 2-Dehydropantoate in the cytosol. (R)-Pantoate:NADP+ 2-oxidoreductase (EC 1.1.1.169), encoded by ilvC or (panE and panE).
- H2O + 3-Methyl-2-oxobutanoate + 5-10-Methylenetetrahydrofolate ⇌ Tetrahydrofolate + 2-Dehydropantoate in the cytosol. 5,10-Methylenetetrahydrofolate:3-methyl-2-oxobutanoate hydroxymethyltransferase (EC 2.1.2.11), encoded by panB.
- NADPH + H+ + ALCTT ⇌ NADP + 2,3-Dihydroxy-isovalerate in the cytosol. 2,3-Dihydroxy-3-methylbutanoate:NADP+ oxidoreductase (isomerizing) (EC 1.1.1.86), encoded by ilvC.
- 2,3-Dihydroxy-isovalerate → H2O + 3-Methyl-2-oxobutanoate in the cytosol. 2,3-Dihydroxy-3-methylbutanoate hydro-lyase (EC 4.2.1.9), encoded by ilvD.